SRR9220801.asm1 (Gibbons-Lab/2021_microbiome_course_data): Alternate Carbon and Nitrogen source, Dipeptide Metabolism
Organism: an organism or community that the file does not name
14 reactions and 2 genes.
The model file names no subsystems; reactions are grouped by the subsystem or pathway that their identifiers have in BiGG, VMH, KEGG or MetaCyc, so a group may be only a fragment of its pathway.

1. 1 Pyrroline 2 carboxylate cyclation
   5-Amino-2-oxopentanoate <=> 1-Pyrroline-2-carboxylate + H2O + H+  (cytosol)
   Genes: none (spontaneous)

2. Aminopeptidase  Ala His
   L alaninylhistidine + H2O => L-Alanine + L-Histidine  (cytosol)
   Genes: k141_151_24 or k141_63_17

3. Aminopeptidase  Ala Leu
   L alaninylleucine + H2O => L-Alanine + L-Leucine  (cytosol)
   Genes: k141_151_24 or k141_63_17

4. Hydrolysis of Leucylleucine in the small intestine for cellular uptake, EC 3.4.13
   H2O + Leucylleucine <=> 2 L-Leucine  (cytosol)
   Genes: k141_151_24 or k141_63_17
   MetaNetX MNXR101050

5. Aminopeptidase  Ala Thr
   L alaninylthreonine + H2O => L-Alanine + L-Threonine  (cytosol)
   Genes: k141_151_24 or k141_63_17

6. Aminopeptidase  Ala Trp
   L alaninyltryptophan + H2O => L-Alanine + L-Tryptophan  (cytosol)
   Genes: k141_151_24 or k141_63_17

7. Aminopeptidase  Gly Gln
   L glycinylglutamine + H2O => L-Glutamine + Glycine  (cytosol)
   Genes: k141_151_24 or k141_63_17

8. Aminopeptidase  Gly Glu
   L glycinylglutamate + H2O => L-Glutamate + Glycine  (cytosol)
   Genes: k141_151_24 or k141_63_17

9. Aminopeptidase  Gly Met
   L Glycinylmethionine + H2O => Glycine + L-Methionine  (cytosol)
   Genes: k141_151_24 or k141_63_17

10. Aminopeptidase  Gly Ser
   L glycinylserine + H2O => Glycine + L-Serine  (cytosol)
   Genes: k141_151_24 or k141_63_17

11. Aminopeptidase  His Gly
   H2O + L histidinylglycine => Glycine + L-Histidine  (cytosol)
   Genes: k141_151_24 or k141_63_17

12. Aminopeptidase  His His
   H2O + L histidinylhistidine => 2 L-Histidine  (cytosol)
   Genes: k141_151_24 or k141_63_17

13. Hydrolysis of glycylycine for uptake
   Glycylglycine + H2O => 2 Glycine  (cytosol)
   Genes: k141_151_24 or k141_63_17
   MetaNetX MNXR100345

14. Hydrolysis of glycylphenylalanine, EC 3.4.11.2
   Glycylphenylalanine + H2O => Glycine + L-Phenylalanine  (cytosol)
   Genes: k141_151_24 or k141_63_17
   MetaNetX MNXR143145

Genes: k141_151_24, k141_63_17